Metabolic pathways - Sinorhizobium meliloti SM11 (part 6 of 10)
KEGG pathway smx01100
Organism: Sinorhizobium meliloti SM11 (Prokaryotes > Bacteria > Alphaproteobacteria > Sinorhizobium)
Projected from a reference pathway through KEGG orthologs, so not all of it need apply to this organism.

CDP-Tyv biosynthesis, Glc-1P => CDP-Par => CDP-Tyv (module M01029, partly present):
Step 3: CDP-4-dehydro-6-deoxy-D-glucose <=> CDP-4-dehydro-3,6-dideoxy-D-glucose. Reaction R03391 or R03392. No gene is listed for this step.
Step 4: CDP-4-dehydro-3,6-dideoxy-D-glucose <=> CDP-3,6-dideoxy-D-glucose. Reaction R04265. No gene is listed for this step.
Step 5: CDP-3,6-dideoxy-D-glucose <=> CDP-3,6-dideoxy-D-mannose (R04266, EC 5.1.3.10). Catalysed by CDP-paratose 2-epimerase: tyv (SM11_pD1367).

UDP-MurNAc biosynthesis, anhMurNAc => UDP-MurNAc (module M00996, partly present):
Step 1: 1,6-Anhydro-N-acetyl-beta-muramate <=> N-Acetylmuramic acid 6-phosphate. ATP + 1,6-Anhydro-N-acetyl-beta-muramate + H2O <=> ADP + N-Acetylmuramic acid 6-phosphate (R12755, EC 2.7.1.170). Catalysed by anhydro-N-acetylmuramic acid kinase: anmK (SM11_chr1659).
Step 2: N-Acetylmuramic acid 6-phosphate <=> N-Acetylmuramate. Reaction R11785. No gene is listed for this step.
Step 3: N-Acetylmuramate <=> N-Acetylmuramic acid alpha-1-phosphate. N-Acetylmuramate + ATP <=> N-Acetylmuramic acid alpha-1-phosphate + ADP (R11024, EC 2.7.1.221). Catalysed by N-acetylmuramate 1-kinase: SM11_chr3501.
Step 4: N-Acetylmuramic acid alpha-1-phosphate <=> UDP-N-acetylmuramate. N-Acetylmuramic acid alpha-1-phosphate + UTP <=> UDP-N-acetylmuramate + Diphosphate (R11025, EC 2.7.7.99). Catalysed by N-acetyl-alpha-D-muramate 1-phosphate uridylyltransferase: SM11_chr3500.

C10-C20 isoprenoid biosynthesis, bacteria (module M00364, partly present):
Step 1: Dimethylallyl diphosphate + Isopentenyl diphosphate <=> Geranyl diphosphate. Dimethylallyl diphosphate + Isopentenyl diphosphate <=> Diphosphate + Geranyl diphosphate (R01658, EC 2.5.1.1). Catalysed by farnesyl diphosphate synthase: ispA (SM11_chr3395).
Step 2: Geranyl diphosphate + Isopentenyl diphosphate <=> trans,trans-Farnesyl diphosphate. Geranyl diphosphate + Isopentenyl diphosphate <=> Diphosphate + trans,trans-Farnesyl diphosphate (R02003, EC 2.5.1.10). Catalysed by farnesyl diphosphate synthase: ispA.
Step 3: trans,trans-Farnesyl diphosphate + Isopentenyl diphosphate <=> Geranylgeranyl diphosphate. Reaction R02061. No gene is listed for this step.

Polyamine biosynthesis, arginine => agmatine => putrescine => spermidine (module M00133, partly present):
Step 1: L-Arginine <=> Agmatine. L-Arginine <=> Agmatine + CO2 (R00566, EC 4.1.1.19). Catalysed by arginine decarboxylase: SM11_pC1308.
Step 2: Agmatine <=> Putrescine. Agmatine + H2O <=> Putrescine + Urea (R01157, EC 3.5.3.11). Catalysed by agmatinase: speB (SM11_chr2354).
Step 3: New starting compound: S-Adenosyl-L-methionine <=> S-Adenosylmethioninamine. Reaction R00178. No gene is listed for this step.
Step 4: S-Adenosylmethioninamine + Putrescine <=> Spermidine. Reaction R01920. No gene is listed for this step.

Glycogen degradation, glycogen => glucose-6P (module M00855, partly present):
Step 1: Starch <=> D-Glucose 1-phosphate. Starch + Orthophosphate <=> Amylose + D-Glucose 1-phosphate (R02111, EC 2.4.1.1). Catalysed by glycogen phosphorylase: glgP (SM11_chr3010); glycogen debranching enzyme: glgX1 (SM11_chr3015).
Step 2: D-Glucose 1-phosphate <=> D-Glucose 6-phosphate (R08639, EC 5.4.2.2). Catalysed by phosphoglucomutase: pgm.

Further reactions:
- 3-Hydroxypropionyl-CoA <=> Propenoyl-CoA. 3-Hydroxypropionyl-CoA <=> Propenoyl-CoA + H2O (R03045, EC 4.2.1.17). Catalysed by enoyl-CoA hydratase: SM11_chr3846; 3-hydroxyacyl-CoA dehydrogenase / enoyl-CoA hydratase / 3-hydroxybutyryl-CoA epimerase: fadB.
- Catechol <=> 2-Hydroxymuconate semialdehyde. Catechol + Oxygen <=> 2-Hydroxymuconate semialdehyde (R00816, EC 1.13.11.2). Catalysed by catechol 2,3-dioxygenase: SM11_chr0646.
- 2-Hydroxymuconate <=> gamma-Oxalocrotonate (R03966, EC 5.3.2.6). Catalysed by 4-oxalocrotonate tautomerase: SM11_chr1360, SM11_pD1402.
- 4-Methylcatechol <=> 2-Hydroxy-5-methyl-cis,cis-muconic semialdehyde. 4-Methylcatechol + Oxygen <=> 2-Hydroxy-5-methyl-cis,cis-muconic semialdehyde (R05295, EC 1.13.11.2). Catalysed by catechol 2,3-dioxygenase: SM11_chr0646.
- 2-Hydroxy-5-methyl-cis,cis-muconate <=> 2-Oxo-5-methyl-cis-muconate (R05389, EC 5.3.2.6). Catalysed by 4-oxalocrotonate tautomerase: SM11_chr1360, SM11_pD1402.
- 3-Oxo-OPC8-CoA <=> OPC6-CoA. OPC6-CoA + Acetyl-CoA <=> CoA + 3-Oxo-OPC8-CoA (R07891, EC 2.3.1.16). Catalysed by acetyl-CoA acyltransferase: fadA5.
- 3-Oxo-OPC6-CoA <=> OPC4-CoA. OPC4-CoA + Acetyl-CoA <=> CoA + 3-Oxo-OPC6-CoA (R07895, EC 2.3.1.16). Catalysed by acetyl-CoA acyltransferase: fadA5.
- 3-Oxo-OPC4-CoA <=> (+)-7-Isojasmonic acid CoA. (+)-7-Isojasmonic acid CoA + Acetyl-CoA <=> CoA + 3-Oxo-OPC4-CoA (R07899, EC 2.3.1.16). Catalysed by acetyl-CoA acyltransferase: fadA5.
- Pyruvate <=> Oxaloacetate. ATP + Pyruvate + HCO3- <=> ADP + Orthophosphate + Oxaloacetate (R00344, EC 6.4.1.1). Catalysed by pyruvate carboxylase: pyc (SM11_chr3404).
- Acetoacetyl-CoA <=> (R)-3-Hydroxybutanoyl-CoA. (R)-3-Hydroxybutanoyl-CoA + NADP+ <=> Acetoacetyl-CoA + NADPH + H+ (R01977, EC 1.1.1.36). Catalysed by acetoacetyl-CoA reductase: phbB (SM11_chr3389).
- (2S)-Ethylmalonyl-CoA <=> (2R)-Ethylmalonyl-CoA (R09979, EC 5.1.99.1). Catalysed by methylmalonyl-CoA/ethylmalonyl-CoA epimerase: SM11_chr2292.
- 2-Oxoglutarate <=> L-Glutamate. L-Glutamate + NADP+ + H2O <=> 2-Oxoglutarate + Ammonia + NADPH + H+ (R00248, EC 1.4.1.13, 1.4.1.4). Catalysed by glutamate dehydrogenase (NADP+): gdhA2 (SM11_pC0317), gdhA1 (SM11_pC1617); glutamate synthase (NADPH) large chain: gltB (SM11_chr2976); glutamate synthase (NADPH) small chain: gltD (SM11_chr2975).
- 5'-Methylthioadenosine <=> 5-Methylthio-D-ribose. 5'-Methylthioadenosine + H2O <=> Adenine + 5-Methylthio-D-ribose (R01401, EC 3.2.2.9). Catalysed by adenosylhomocysteine nucleosidase: pfs (SM11_chr3791).
- 5-Methylthio-D-ribose <=> S-Methyl-5-thio-D-ribose 1-phosphate. ATP + 5-Methylthio-D-ribose <=> ADP + S-Methyl-5-thio-D-ribose 1-phosphate (R04143, EC 2.7.1.100). Catalysed by 5-methylthioribose kinase: SM11_pD0086.
- 5'-Methylthioadenosine <=> S-Methyl-5-thio-D-ribose 1-phosphate. 5'-Methylthioadenosine + Orthophosphate <=> Adenine + S-Methyl-5-thio-D-ribose 1-phosphate (R01402, EC 2.4.2.28). Catalysed by purine-nucleoside/S-methyl-5'-thioadenosine phosphorylase / adenosine deaminase: SM11_chr0836.
- S-Methyl-5-thio-D-ribose 1-phosphate <=> S-Methyl-5-thio-D-ribulose 1-phosphate (R04420, EC 5.3.1.23). Catalysed by methylthioribose-1-phosphate isomerase: SM11_pD0085.
- 4-Methylthio-2-oxobutanoic acid <=> L-Methionine. 4-Methylthio-2-oxobutanoic acid + L-Glutamate <=> L-Methionine + 2-Oxoglutarate (R07396, EC 2.6.1.57). Catalysed by aromatic-amino-acid transaminase: tatA.
- Geranylgeranyl diphosphate <=> Prephytoene diphosphate. 2 Geranylgeranyl diphosphate <=> Diphosphate + Prephytoene diphosphate (R02065, EC 2.5.1.32). Catalysed by 15-cis-phytoene synthase: crtB (SM11_chr2026).
- Prephytoene diphosphate <=> 15-cis-Phytoene. Prephytoene diphosphate <=> Diphosphate + 15-cis-Phytoene (R04218, EC 2.5.1.32). Catalysed by 15-cis-phytoene synthase: crtB.
- trans-Anhydromevalonate 5-phosphate <=> Isopentenyl phosphate. trans-Anhydromevalonate 5-phosphate <=> Isopentenyl phosphate + CO2 (R12895, EC 4.1.1.126). Catalysed by flavin prenyltransferase: SM11_pD1458.
- Phosphoenolpyruvate <=> Pyruvate. ATP + Pyruvate <=> ADP + Phosphoenolpyruvate (R00200, EC 2.7.1.40). Catalysed by pyruvate kinase: pykA (SM11_chr2954).
- (5S,6S)-6-Amino-5-hydroxycyclohexa-1,3-diene-1-carboxylate <=> (1R,6S)-6-Amino-5-oxocyclohex-2-ene-1-carboxylate (R09707, EC 5.3.3.17). Catalysed by trans-2,3-dihydro-3-hydroxyanthranilate isomerase: phzF (SM11_chr1282), SM11_chr2933.
- 5-Oxopentanoate <=> Glutarate. 5-Oxopentanoate + NAD+ + H2O <=> Glutarate + NADH + H+ (R02401, EC 1.2.1.20). Catalysed by succinate-semialdehyde dehydrogenase / glutarate-semialdehyde dehydrogenase: gabD1, gabD5, gabD4, gabD3, gabD2, SM11_pD1235.
- (S)-2-Hydroxyglutarate <=> 2-Oxoglutarate. (S)-2-Hydroxyglutarate + Quinone <=> 2-Oxoglutarate + Hydroquinone (R12217, EC 1.1.5.13). Catalysed by (S)-2-hydroxyglutarate dehydrogenase: SM11_pD1493.
- Glutarate <=> Glutaryl-CoA. Glutarate + Succinyl-CoA <=> Glutaryl-CoA + Succinate (R13035, EC 2.8.3.-). Catalysed by glutaryl-CoA transferase: SM11_pD0747.
- Glutaryl-CoA <=> Crotonoyl-CoA. Glutaryl-CoA + Electron-transferring flavoprotein <=> Crotonoyl-CoA + Reduced electron-transferring flavoprotein + CO2 (R02488, EC 1.3.8.6). Catalysed by glutaryl-CoA dehydrogenase: SM11_pD0748.
- D-Lysine <=> 6-Amino-2-oxohexanoate (R13034). Catalysed by D-lysine oxidase: SM11_chr0391.
- Delta1-Piperideine-2-carboxylate <=> L-Pipecolate. L-Pipecolate + NADP+ <=> Delta1-Piperideine-2-carboxylate + NADPH + H+ (R02203, EC 1.5.1.21). Catalysed by delta1-piperideine-2-carboxylate reductase: SM11_pD1350.
- L-Pipecolate <=> (S)-2,3,4,5-Tetrahydropyridine-2-carboxylate. (S)-2,3,4,5-Tetrahydropyridine-2-carboxylate <=> L-Pipecolate (R08414). Catalysed by L-pipecolate oxidase: ordL (SM11_chr1108).
- L-2-Aminoadipate 6-semialdehyde <=> L-2-Aminoadipate (R13037). Catalysed by L-aminoadipate-semialdehyde dehydrogenase: SM11_chr3413.
- 2-Oxoadipate <=> (R)-2-Hydroxyglutarate. 2-Oxoadipate + Oxygen <=> (R)-2-Hydroxyglutarate + CO2 (R13011, EC 1.13.11.93). Catalysed by 2-oxoadipate dioxygenase/decarboxylase: SM11_chr3411.
- D-Glycerate <=> 2-Phospho-D-glycerate. D-Glycerate + ATP <=> 2-Phospho-D-glycerate + ADP (R08572, EC 2.7.1.165). Catalysed by glycerate 2-kinase: ttuD1 (SM11_chr3417), ttuD3 (SM11_pC0883), ttuD2 (SM11_pD0234).
- D-Ribulose 1-phosphate <=> Glycerone phosphate. D-Ribulose 1-phosphate <=> Glycerone phosphate + Glycolaldehyde (R12696, EC 4.1.2.17). Catalysed by L-fuculose-phosphate aldolase: fucA1 (SM11_chr1026), fucA2 (SM11_pD1140).
- Demethylmenaquinol <=> Menaquinol. Demethylmenaquinol + S-Adenosyl-L-methionine <=> Menaquinol + S-Adenosyl-L-homocysteine (R09736, EC 2.1.1.163). Catalysed by demethylmenaquinone methyltransferase / 2-methoxy-6-polyprenyl-1,4-benzoquinol methylase: ubiE.
- Xylitol <=> D-Xylulose. Xylitol + NAD+ <=> D-Xylulose + NADH + H+ (R01896, EC 1.1.1.14, 1.1.1.9). Catalysed by L-iditol 2-dehydrogenase: SM11_pD0453; D-xylulose reductase: SM11_chr2680.
- D-Xylulose <=> D-Xylulose 5-phosphate. ATP + D-Xylulose <=> ADP + D-Xylulose 5-phosphate (R01639, EC 2.7.1.17). Catalysed by xylulokinase: SM11_chr2715, SM11_chr2716, SM11_chr2723, xylB (SM11_chr3067).
- trans-Cinnamate <=> cis-3-(3-Carboxyethenyl)-3,5-cyclohexadiene-1,2-diol. trans-Cinnamate + Oxygen + NADH + H+ <=> cis-3-(3-Carboxyethenyl)-3,5-cyclohexadiene-1,2-diol + NAD+ (R06783, EC 1.14.12.19). Catalysed by 3-phenylpropionate/trans-cinnamate dioxygenase ferredoxin reductase component: SM11_chr0445, SM11_chr2678, SM11_chr2682, mocF (SM11_pC1393), mocF (SM11_pD0989); 3-phenylpropionate/trans-cinnamate dioxygenase ferredoxin component: SM11_chr2681, mocE (SM11_pC1391), mocE (SM11_pD0990).
- Coproporphyrin III <=> Fe-coproporphyrin III. Fe-coproporphyrin III + 2 H+ <=> Coproporphyrin III + Fe2+ (R11329, EC 4.99.1.9). Catalysed by protoporphyrin/coproporphyrin ferrochelatase: hemH.
- L-Formylkynurenine <=> L-Kynurenine. L-Formylkynurenine + H2O <=> Formate + L-Kynurenine (R01959, EC 3.5.1.9). Catalysed by arylformamidase: SM11_pC1601.
- D-Fructose 6-phosphate <=> D-Mannose 6-phosphate. D-Mannose 6-phosphate <=> D-Fructose 6-phosphate (R00772, EC 5.3.1.8). Catalysed by mannose-6-phosphate isomerase: pmi (SM11_chr3157).
- L-Galactose <=> L-Galactono-1,4-lactone. L-Galactose + NAD+ <=> L-Galactono-1,4-lactone + NADH + H+ (R07675, EC 1.1.1.122). Catalysed by D-threo-aldose 1-dehydrogenase: SM11_chr3483, SM11_pC0884.
- Oxaloacetate <=> L-Aspartate. L-Aspartate + 2-Oxoglutarate <=> Oxaloacetate + L-Glutamate (R00355, EC 2.6.1.1). Catalysed by aspartate aminotransferase: aatA, aatB.
- Glycine <=> 5-Aminolevulinate. Succinyl-CoA + Glycine <=> 5-Aminolevulinate + CoA + CO2 (R00830, EC 2.3.1.37). Catalysed by 5-aminolevulinate synthase: hemA (SM11_chr3166), hemA (SM11_pC0590).
- Sirohydrochlorin <=> Siroheme. Siroheme + 2 H+ <=> Fe2+ + Sirohydrochlorin (R02864, EC 4.99.1.4). Catalysed by uroporphyrin-III C-methyltransferase / precorrin-2 dehydrogenase / sirohydrochlorin ferrochelatase: cysG, SM11_pD0487.
- N-Acetyl-L-citrulline <=> L-Citrulline. N-Acetyl-L-citrulline + H2O <=> Acetate + L-Citrulline (R09107, EC 3.5.1.16). Catalysed by acetylornithine deacetylase: argE, argE2, argE3.
- Anthraniloyl-CoA <=> 2-Methylquinolin-4-ol. Anthraniloyl-CoA + 2 Malonyl-CoA <=> 2-Methylquinolin-4-ol + 3 CO2 + 3 CoA (R12049, EC 2.3.1.-). Catalysed by acyl carrier protein: SM11_chr0950, acpP1 (SM11_chr1812), acpP2 (SM11_chr2410), acpP3 (SM11_chr2521), SM11_pC0140, SM11_pD0965, acpP (SM11_pD1038).
- Indoleglycerol phosphate <=> Indole. Indoleglycerol phosphate <=> Indole + D-Glyceraldehyde 3-phosphate (R02340, EC 4.2.1.20). Catalysed by tryptophan synthase alpha chain: trpA; tryptophan synthase beta chain: trpB.
- Nitrogen <=> Ammonia. 16 ATP + Nitrogen + 8 Reduced ferredoxin + 8 H+ + 16 H2O <=> 16 Orthophosphate + 16 ADP + 8 Oxidized ferredoxin + 2 Ammonia + Hydrogen (R05185, EC 1.18.6.1). Catalysed by nitrogenase molybdenum-iron protein alpha chain: nifD (SM11_pC1124); nitrogenase iron protein NifH: nifH (SM11_pC1125); nitrogenase molybdenum-iron protein beta chain: nifK (SM11_pC1123).
- Acetate <=> Acetyl-CoA. ATP + Acetate + CoA <=> AMP + Diphosphate + Acetyl-CoA (R00235, EC 6.2.1.1). Catalysed by acetyl-CoA synthetase: acsA3 (SM11_chr2791), acsA1 (SM11_chr3451).
- L-Gulonate <=> L-Gulono-1,4-lactone. L-Gulono-1,4-lactone + H2O <=> L-Gulonate (R02933, EC 3.1.1.17). Catalysed by gluconolactonase: SM11_pC1637, SM11_pD1173.
- 5,10-Methylenetetrahydrofolate <=> 5-Methyltetrahydrofolate. 5-Methyltetrahydrofolate + NAD+ <=> 5,10-Methylenetetrahydrofolate + NADH + H+ (R07168, EC 1.5.1.54). Catalysed by methylenetetrahydrofolate reductase (NADH): metF (SM11_chr1118), SM11_chr1344.
- 5-Aminopentanal <=> 5-Aminopentanoate. 5-Aminopentanal + NAD+ + H2O <=> 5-Aminopentanoate + NADH + H+ (R12215, EC 1.2.1.19). Catalysed by aminobutyraldehyde dehydrogenase: SM11_chr0991.
- Thiamine <=> Thiamin diphosphate. ATP + Thiamine <=> AMP + Thiamin diphosphate (R00619, EC 2.7.6.2). Catalysed by thiamine pyrophosphokinase: SM11_chr3378.
- 2-trans,6-trans-Farnesal <=> Farnesoic acid. 2-trans,6-trans-Farnesal + NAD+ + H2O <=> Farnesoic acid + NADH + H+ (R08146, EC 1.2.1.3). Catalysed by aldehyde dehydrogenase (NAD+): puuC, SM11_pC0009, SM11_pC0618, SM11_pD0789.
- Pimeloyl-[acyl-carrier protein] <=> 8-Amino-7-oxononanoate. Pimeloyl-[acyl-carrier protein] + L-Alanine <=> 8-Amino-7-oxononanoate + Acyl-carrier protein + CO2 (R10124, EC 2.3.1.47). Catalysed by 8-amino-7-oxononanoate synthase: rkpG (SM11_chr0202).
- Pimeloyl-CoA <=> 8-Amino-7-oxononanoate. Pimeloyl-CoA + L-Alanine <=> 8-Amino-7-oxononanoate + CoA + CO2 (R03210, EC 2.3.1.47). Catalysed by 8-amino-7-oxononanoate synthase: rkpG.
- Nicotinate <=> 6-Hydroxynicotinate. Nicotinate + H2O + 2 Ferricytochrome <=> 6-Hydroxynicotinate + 2 Ferrocytochrome + 2 H+ (R09473, EC 1.17.2.1). Catalysed by nicotinate dehydrogenase subunit A: SM11_pD1210; nicotinate dehydrogenase subunit B: SM11_pD1209.
- Maleic acid <=> Fumarate (R01087, EC 5.2.1.1). Catalysed by maleate isomerase: SM11_pC0455, eutA (SM11_pD1191).
- L-Threonine <=> 2-Oxobutanoate. L-Threonine <=> 2-Oxobutanoate + Ammonia (R00996, EC 4.3.1.19). Catalysed by threonine dehydratase: ilvA, eutB.
- (Gal)1 (GlcNAc)2 (S)1 <=> (Gal)1 (GlcNAc)1 (S)1. G13074 + H2O <=> G01391 + N-Acetyl-D-glucosamine (R07809, EC 3.2.1.52). Catalysed by hexosaminidase: hexA (SM11_pD0768).
- (Gal)1 (GlcNAc)2 (S)2 <=> (Gal)1 (GlcNAc)1 (S)1. G13073 + H2O <=> G01391 + N-Acetyl-D-glucosamine 6-sulfate (R07810, EC 3.2.1.52). Catalysed by hexosaminidase: hexA.
- S-Adenosyl-L-homocysteine <=> S-Ribosyl-L-homocysteine. S-Adenosyl-L-homocysteine + H2O <=> S-Ribosyl-L-homocysteine + Adenine (R00194, EC 3.2.2.9). Catalysed by adenosylhomocysteine nucleosidase: pfs.
- 7,8-Dihydroneopterin 3'-triphosphate <=> 6-Pyruvoyltetrahydropterin. 7,8-Dihydroneopterin 3'-triphosphate <=> 6-Pyruvoyltetrahydropterin + Triphosphate (R04286, EC 4.2.3.12). Catalysed by 6-pyruvoyltetrahydropterin/6-carboxytetrahydropterin synthase: exsC.
- Ammonia <=> L-Glutamine. ATP + L-Glutamate + Ammonia <=> ADP + Orthophosphate + L-Glutamine (R00253, EC 6.3.1.2). Catalysed by glutamine synthetase: glnA1 (SM11_chr0345), SM11_chr1046, glnA2 (SM11_chr1768), puuA (SM11_chr2661), glnA3 (SM11_chr2733), glnT (SM11_chr3561), glnII (SM11_pD0180).
- (2R)-3-Sulfolactate <=> 3-Sulfopyruvate. (2R)-3-Sulfolactate + NAD+ <=> 3-Sulfopyruvate + NADH + H+ (R07136, EC 1.1.1.337, 1.1.1.37). Catalysed by malate dehydrogenase: mdh; L-2-hydroxycarboxylate dehydrogenase (NAD+): SM11_pC1598.
- 3-Oxopropanoate <=> Acetyl-CoA. 3-Oxopropanoate + CoA + NAD+ <=> Acetyl-CoA + CO2 + NADH + H+ (R00705, EC 1.2.1.18, 1.2.1.27). Catalysed by malonate-semialdehyde dehydrogenase (acetylating) / methylmalonate-semialdehyde dehydrogenase: mmsA (SM11_chr0373).
- 3-Oxopropanoate <=> Acetyl-CoA. 3-Oxopropanoate + CoA + NADP+ <=> Acetyl-CoA + CO2 + NADPH + H+ (R00706, EC 1.2.1.18). Catalysed by malonate-semialdehyde dehydrogenase (acetylating) / methylmalonate-semialdehyde dehydrogenase: mmsA.
- O-Phospho-L-homoserine <=> L-Threonine. O-Phospho-L-homoserine + H2O <=> L-Threonine + Orthophosphate (R01466, EC 4.2.3.1). Catalysed by threonine synthase: thrC1 (SM11_chr0577).
- Reduced FMN <=> FMN. Reduced FMN + NAD+ <=> FMN + NADH + H+ (R05705, EC 1.5.1.36). Catalysed by flavin-dependent trigonelline monooxygenase, reductase component: SM11_pC1147.
- Nitrate <=> Nitrite. 2 Ferrocytochrome + Nitrate <=> 2 Ferricytochrome + Nitrite + H2O (R03071, EC 1.9.6.1). Catalysed by nitrate reductase (cytochrome): napA.
- Trimethylamine <=> 2-(Methylthio)ethanesulfonate. Trimethylamine + Coenzyme M <=> 2-(Methylthio)ethanesulfonate + Dimethylamine (R09124, EC 2.1.1.250). Catalysed by trimethylamine---corrinoid protein Co-methyltransferase: SM11_chr0473, mttB2 (SM11_chr0985), mttB (SM11_chr1353), SM11_pC0844, SM11_pD0751.
- D-Galacturonate <=> D-Tagaturonate (R01983, EC 5.3.1.12). Catalysed by glucuronate isomerase: uxaC.
- Acetoacetate <=> (R)-3-Hydroxybutanoate. (R)-3-Hydroxybutanoate + NAD+ <=> Acetoacetate + NADH + H+ (R01361, EC 1.1.1.30). Catalysed by 3-hydroxybutyrate dehydrogenase: bdhA (SM11_pD0463).
- 1-Dephospho-KDO2-lipid A <=> 1-PEtN-KDO2-lipid A. Phosphatidylethanolamine + 1-Dephospho-KDO2-lipid A <=> Diacylglycerol + 1-PEtN-KDO2-lipid A (R12202, EC 2.7.8.43). Catalysed by lipid A ethanolaminephosphotransferase: SM11_pD0720.
- (Z)-3-Ureidoacrylate peracid <=> (Z)-3-Peroxyaminoacrylate. (Z)-3-Ureidoacrylate peracid + H2O <=> (Z)-3-Peroxyaminoacrylate + Carbamate (R09947, EC 3.5.1.110). Catalysed by ureidoacrylate peracid hydrolase: SM11_chr2736.
- 3-Aminopropanal <=> beta-Alanine. 3-Aminopropanal + NAD+ + H2O <=> beta-Alanine + NADH + H+ (R00904, EC 1.2.1.3). Catalysed by aldehyde dehydrogenase (NAD+): puuC, SM11_pC0009, SM11_pC0618, SM11_pD0789.
- UDP-N-acetyl-alpha-D-glucosamine <=> UDP-N-acetyl-2-amino-2-deoxy-D-glucuronate. UDP-N-acetyl-alpha-D-glucosamine + 2 NAD+ + H2O <=> UDP-N-acetyl-2-amino-2-deoxy-D-glucuronate + 2 NADH + 2 H+ (R00421, EC 1.1.1.136). Catalysed by UDP-N-acetyl-D-glucosamine dehydrogenase: SM11_pD0832.
- UDP-N-acetyl-2-amino-2-deoxy-D-glucuronate <=> UDP-2-acetamido-2-deoxy-alpha-D-ribo-hex-3-uluronate. UDP-N-acetyl-2-amino-2-deoxy-D-glucuronate + NAD+ <=> UDP-2-acetamido-2-deoxy-alpha-D-ribo-hex-3-uluronate + NADH + H+ (R10140, EC 1.1.1.335). Catalysed by UDP-N-acetyl-2-amino-2-deoxyglucuronate dehydrogenase: SM11_pD0667.
- GDP-4-dehydro-6-deoxy-D-mannose <=> GDP-4-amino-4,6-dideoxy-alpha-D-mannose. GDP-4-amino-4,6-dideoxy-alpha-D-mannose + 2-Oxoglutarate <=> GDP-4-dehydro-6-deoxy-D-mannose + L-Glutamate (R10460, EC 2.6.1.102). Catalysed by perosamine synthetase: SM11_pD1008.
- 1D-myo-Inositol 3-phosphate <=> myo-Inositol. 1D-myo-Inositol 3-phosphate + H2O <=> myo-Inositol + Orthophosphate (R01187, EC 3.1.3.25). Catalysed by myo-inositol-1(or 4)-monophosphatase: SM11_chr0463, suhB (SM11_chr2943), SM11_pD1251.
- N4-Acetylaminobutanal <=> 4-Acetamidobutanoate. N4-Acetylaminobutanal + NAD+ + H2O <=> 4-Acetamidobutanoate + NADH + H+ (R05050, EC 1.2.1.3). Catalysed by aldehyde dehydrogenase (NAD+): puuC, SM11_pC0009, SM11_pC0618, SM11_pD0789.
- gamma-L-Glutamylputrescine <=> gamma-Glutamyl-gamma-aminobutyraldehyde. gamma-L-Glutamylputrescine + H2O + Oxygen <=> gamma-Glutamyl-gamma-aminobutyraldehyde + Ammonia + Hydrogen peroxide (R07415, EC 1.4.3.-). Catalysed by gamma-glutamylputrescine oxidase: ordL2 (SM11_chr0344), puuB (SM11_chr2660), SM11_chr3132.
- L-Tyrosine <=> 3,4-Dihydroxy-L-phenylalanine. L-Tyrosine + Oxygen <=> 3,4-Dihydroxy-L-phenylalanine + H2O (R00731, EC 1.14.18.1). Catalysed by tyrosinase: mepA1 (SM11_pC0105), mepA2 (SM11_pC0156).
- 6-Phospho-D-gluconate <=> 2-Dehydro-3-deoxy-6-phospho-D-gluconate. 6-Phospho-D-gluconate <=> 2-Dehydro-3-deoxy-6-phospho-D-gluconate + H2O (R02036, EC 4.2.1.12). Catalysed by phosphogluconate dehydratase: edd (SM11_chr0341).
- D-Galactose <=> alpha-D-Galactose (R10619, EC 5.1.3.3). Catalysed by aldose 1-epimerase: galM (SM11_chr3306), SM11_pC1718.
- 2-Oxo-2,3-dihydrofuran-5-acetate <=> 3-Oxoadipate. 2-Oxo-2,3-dihydrofuran-5-acetate + H2O <=> 3-Oxoadipate (R02991, EC 3.1.1.24). Catalysed by 3-oxoadipate enol-lactonase: pcaD (SM11_pD0133).
- 1-Acyl-sn-glycerol 3-phosphate <=> Phosphatidate. Phosphatidate + CoA <=> 1-Acyl-sn-glycerol 3-phosphate + Acyl-CoA (R02241, EC 2.3.1.51). Catalysed by 1-acyl-sn-glycerol-3-phosphate acyltransferase: plsC (SM11_chr2820).
- (S)-1-Pyrroline-5-carboxylate <=> L-Proline. L-Proline + NAD+ <=> (S)-1-Pyrroline-5-carboxylate + NADH + H+ (R01248, EC 1.5.1.2). Catalysed by pyrroline-5-carboxylate reductase: proC.
- 3-(Methylthio)propanoyl-CoA <=> 3-(Methylthio)acryloyl-CoA. 3-(Methylthio)propanoyl-CoA + Acceptor <=> 3-(Methylthio)acryloyl-CoA + Reduced acceptor (R11130, EC 1.3.99.41). Catalysed by 3-(methylsulfanyl)propanoyl-CoA dehydrogenase: acd (SM11_chr0161), mmgC (SM11_chr0530).
- Prephenate <=> 3-(4-Hydroxyphenyl)pyruvate. Prephenate + NAD+ <=> 3-(4-Hydroxyphenyl)pyruvate + CO2 + NADH + H+ (R01728, EC 1.3.1.12). Catalysed by cyclohexadieny/prephenate dehydrogenase: tyrC.
- L-Arogenate <=> L-Phenylalanine. L-Arogenate <=> L-Phenylalanine + H2O + CO2 (R00691, EC 4.2.1.51). Catalysed by prephenate dehydratase: pheA.
- UDP-glucose <=> UDP-6-sulfoquinovose. UDP-glucose + Sulfite <=> UDP-6-sulfoquinovose + H2O (R05775, EC 3.13.1.1). Catalysed by UDP-sulfoquinovose synthase: sqdB (SM11_chr2909).
- Methanol <=> Formaldehyde. Methanol + 2 Ferricytochrome cL <=> Formaldehyde + 2 Ferrocytochrome cL + 2 H+ (R01146, EC 1.1.2.10). Catalysed by lanthanide-dependent methanol dehydrogenase: SM11_pD1430.
- D-Arginine <=> 5-Guanidino-2-oxopentanoate. D-Arginine + Acceptor + H2O <=> 5-Guanidino-2-oxopentanoate + Ammonia + Reduced acceptor (R11018, EC 1.4.99.6). Catalysed by D-arginine dehydrogenase: SM11_pD0750.
- UDP-glucuronate <=> UDP-D-galacturonate (R01385, EC 5.1.3.6). Catalysed by UDP-glucuronate 4-epimerase: lpsL (SM11_chr0748).
- Hexadecanoic acid <=> Palmitoyl-CoA. ATP + Hexadecanoic acid + CoA <=> AMP + Palmitoyl-CoA + Diphosphate (R01280, EC 6.2.1.3). Catalysed by long-chain-fatty-acid---CoA ligase: fadD (SM11_chr0124), SM11_pD0261.
- Ubiquinone + NADH + H+ => Ubiquinol + NAD+. Ubiquinone + NADH + H+ + 4 H+ <=> Ubiquinol + NAD+ + 4 H+ (R11945, EC 7.1.1.2). Catalysed by NADH-quinone oxidoreductase subunit A: nuoA (SM11_chr2311), nuoA2 (SM11_pC0815); NADH-quinone oxidoreductase subunit B: nuoB (SM11_chr2310), nuoB2 (SM11_pC0816); NADH-quinone oxidoreductase subunit C: nuoC1 (SM11_chr2309), nuoC2 (SM11_pC0817); NADH-quinone oxidoreductase subunit D: A1BG (1), nuoD1 (SM11_chr2308), nuoD2 (SM11_pC0818); NADH-quinone oxidoreductase subunit E: SM11_chr2304, nuoE1 (SM11_chr2306), nuoE2 (SM11_pC0819); NADH-quinone oxidoreductase subunit F: nuoF1 (SM11_chr2305), nuoF2 (SM11_pC0820); NADH-quinone oxidoreductase subunit G: nuoG1 (SM11_chr2302), nuoG2 (SM11_pC0821); NADH-quinone oxidoreductase subunit H: nuoH (SM11_chr2301), nuoH2 (SM11_pC0824); NADH-quinone oxidoreductase subunit I: nuoI (SM11_chr2300), nuoI2 (SM11_pC0823); NADH-quinone oxidoreductase subunit J: nuoJ (SM11_chr2299), nuoJ2 (SM11_pC0808); NADH-quinone oxidoreductase subunit K: nuoK1 (SM11_chr2298), nuoK2 (SM11_pC0809); NADH-quinone oxidoreductase subunit L: nuoL (SM11_chr2297); NADH-quinone oxidoreductase subunit M: nuoM (SM11_chr2296), nuoM2 (SM11_pC0813); NADH-quinone oxidoreductase subunit N: nuoN (SM11_chr2295), nuoN2 (SM11_pC0814).
- D-Ribose 5-phosphate <=> 5-Phospho-alpha-D-ribose 1-diphosphate. ATP + D-Ribose 5-phosphate <=> AMP + 5-Phospho-alpha-D-ribose 1-diphosphate (R01049, EC 2.7.6.1). Catalysed by ribose-phosphate pyrophosphokinase: prsA (SM11_chr0833).
- Thiosulfate <=> Sulfate. Thiosulfate + 5 H2O + 8 Ferricytochrome c <=> 2 Sulfate + 8 Ferrocytochrome c + 10 H+ (R10151). Catalysed by sulfur-oxidizing protein SoxY: soxY (SM11_pC0581), SM11_pD1436; sulfur-oxidizing protein SoxZ: soxZ (SM11_pC0582).
- Hydrogen sulfide <=> Sulfur. Hydrogen sulfide + 2 Ferricytochrome c <=> Sulfur + 2 Ferrocytochrome c + 2 H+ (R09499, EC 1.8.2.3). Catalysed by sulfide dehydrogenase [flavocytochrome c] flavoprotein chain: soxF (SM11_pC0584).
- 2-Oxoadipate <=> Glutaryl-CoA. 2-Oxoadipate + CoA + NAD+ <=> Glutaryl-CoA + CO2 + NADH + H+ (R01933, EC 1.2.1.-). Catalysed by dihydrolipoyl dehydrogenase: lpdA1, lpdA3, lpdA2; 2-oxoglutarate dehydrogenase E2 component (dihydrolipoamide succinyltransferase): sucB.
- 3-Dehydroshikimate <=> 3,4-Dihydroxybenzoate. 3-Dehydroshikimate <=> 3,4-Dihydroxybenzoate + H2O (R01627, EC 4.2.1.118). Catalysed by 3-dehydroshikimate dehydratase: SM11_pD0131.
- Malonyl-[acyl-carrier protein] + Hexadecanoyl-[acp] <=> 3-Oxostearoyl-[acp]. Hexadecanoyl-[acp] + Malonyl-[acyl-carrier protein] <=> 3-Oxostearoyl-[acp] + Acyl-carrier protein + CO2 (R07762, EC 2.3.1.179, 2.3.1.41). Catalysed by 3-oxoacyl-[acyl-carrier-protein] synthase I: fabB; 3-oxoacyl-[acyl-carrier-protein] synthase II: fabF2, fabF3, fabF.
- 3-Oxostearoyl-[acp] <=> (3R)-3-Hydroxyoctadecanoyl-[acyl-carrier protein]. 3-Oxostearoyl-[acp] + NADPH + H+ <=> (3R)-3-Hydroxyoctadecanoyl-[acyl-carrier protein] + NADP+ (R07763, EC 1.1.1.100). Catalysed by 3-oxoacyl-[acyl-carrier protein] reductase: fabG, SM11_chr3192, SM11_chr3419, SM11_chr3841, SM11_pC0424, SM11_pC0444, nodG, SM11_pD0639, SM11_pD1136, SM11_pD1168.
- (3R)-3-Hydroxyoctadecanoyl-[acyl-carrier protein] <=> (2E)-Octadecenoyl-[acp]. (3R)-3-Hydroxyoctadecanoyl-[acyl-carrier protein] <=> (2E)-Octadecenoyl-[acp] + H2O (R07764, EC 2.3.1.-, 4.2.1.-). Catalysed by 3-hydroxyacyl-[acyl-carrier-protein] dehydratase: fabZ1, fabZ2.
- (2E)-Octadecenoyl-[acp] <=> Octadecanoyl-[acyl-carrier protein]. (2E)-Octadecenoyl-[acp] + NADH + H+ <=> Octadecanoyl-[acyl-carrier protein] + NAD+ (R07765, EC 1.3.1.9). Catalysed by enoyl-[acyl-carrier protein] reductase I: fabI1, fabI2, fabI.
- Retinol <=> Retinal. Retinol + NAD+ <=> Retinal + NADH + H+ (R02124, EC 1.1.1.1). Catalysed by alcohol dehydrogenase: SM11_chr0629; S-(hydroxymethyl)glutathione dehydrogenase / alcohol dehydrogenase: adhC1 (SM11_chr2178), fdh (SM11_pD1433); alcohol dehydrogenase, propanol-preferring: adhA1 (SM11_pC1351).
- CoA <=> Acyl-carrier protein. CoA + Apo-[acyl-carrier protein] <=> Adenosine 3',5'-bisphosphate + Acyl-carrier protein (R01625, EC 2.7.8.7). Catalysed by holo-[acyl-carrier protein] synthase: acpS (SM11_chr0733).
- Pantetheine 4'-phosphate <=> Dephospho-CoA. Dephospho-CoA + H2O <=> Pantetheine 4'-phosphate + AMP (R03036, EC 3.6.1.9). Catalysed by nucleoside triphosphate diphosphatase: mazG (SM11_chr2101).
- Acetyl-CoA <=> Malonyl-CoA. Malonyl-CoA <=> Acetyl-CoA + CO2 (R00233, EC 4.1.1.9). Catalysed by malonyl-CoA decarboxylase: SM11_pC1665.
- Butanoyl-CoA <=> Acetoacetyl-CoA. Butanoyl-CoA + Acetoacetate <=> Butanoic acid + Acetoacetyl-CoA (R01365, EC 2.8.3.9). Catalysed by acetate CoA/acetoacetate CoA-transferase alpha subunit: SM11_pC1199.
